One subsystem of model_1 (rafaefarrukh/BSc_Thesis), a genome-scale metabolic model of an organism or community that the file does not name: 28 reactions and 26 genes.
The model file names no subsystems; reactions are grouped by the subsystem or pathway that their identifiers have in BiGG, VMH, KEGG or MetaCyc, so a group may be only a fragment of its pathway.

1. Tetrahydrodipicolinate acetyltransferase, EC 2.3.1.-, 2.3.1.89
   Acetyl-CoA + H2O + 2,3,4,5-Tetrahydrodipicolinate <=> N Acetyl L 2 amino 6 oxopimelate + CoA  (cytosol)
   Genes: BHNFPM_01846
   Rhea 13085, 13086; KEGG R04364; MetaNetX MNXR95864

2. Acetyl L L diaminopimelate aminotransferase
   N Acetyl L 2 amino 6 oxopimelate + L-Glutamate => N6 Acetyl LL 2 6 diaminopimelate + 2-Oxoglutarate  (cytosol)
   Genes: BHNFPM_01827
   MetaNetX MNXR95903

3. N6 acetyl LL 2 6 diaminoheptanedioate amidohydrolase
   N6 Acetyl LL 2 6 diaminopimelate + H2O <=> LL-2,6-Diaminoheptanedioate + Acetate  (cytosol)
   Genes: BHNFPM_01847
   MetaNetX MNXR95477

4. Histidinol phosphate transaminase, EC 2.6.1.9
   L-Glutamate + 3-(Imidazol-4-yl)-2-oxopropyl phosphate <=> 2-Oxoglutarate + L-Histidinol phosphate  (cytosol)
   Genes: BHNFPM_02707 or BHNFPM_03734
   Rhea 23744, 23745; KEGG R03243; MetaNetX MNXR95852

5. Ornithine transaminase, EC 2.6.1.13
   2-Oxoglutarate + L Ornithine => L-Glutamate 5-semialdehyde + L-Glutamate  (cytosol)
   Genes: BHNFPM_03426
   Rhea 25160, 25161; KEGG R00667; MetaNetX MNXR102220

6. Ornithine transacetylase, EC 2.3.1.35
   N2-Acetyl-L-ornithine + L-Glutamate <=> N-Acetyl-L-glutamate + L Ornithine  (cytosol)
   Genes: BHNFPM_00444
   Rhea 15349, 15350; KEGG R02282; MetaNetX MNXR102221

7. Ornithine carbamoyltransferase, EC 2.1.3.3
   Carbamoyl phosphate + L Ornithine <=> L-Citrulline + H+ + Phosphate  (cytosol)
   Genes: BHNFPM_00449
   Rhea 19513, 19514; KEGG R01398; MetaNetX MNXR102137

8. Arginase, EC 3.5.3.1
   L-Arginine + H2O => L Ornithine + Urea  (cytosol)
   Genes: BHNFPM_00212
   Rhea 20569, 20570; KEGG R00551; MetaNetX MNXR95945

9. D alanyl aminopeptidase, EC 3.4.13.22
   D-Alanyl-D-alanine + H2O => 2 D-Alanine  (extracellular space)
   Genes: BHNFPM_02288
   Rhea 20661, 20662; KEGG R07651; MetaNetX MNXR95675

10. Dihydroxy acid dehydratase  2 3 dihydroxy 3 methylpentanoate
   (R)-2,3-Dihydroxy-3-methylpentanoate => R 2 Oxo 3 methylpentanoate + H2O  (cytosol)
   Genes: BHNFPM_00552
   MetaNetX MNXR97360

11. Isoleucine dehydrogenase, EC 1.4.1.20, 1.4.1.9
   H2O + L-Isoleucine + NAD+ <=> R 2 Oxo 3 methylpentanoate + H+ + NADH + Ammonium  (cytosol)
   Genes: BHNFPM_02834
   MetaNetX MNXR100816

12. 2 3 diketo 5 methylthiopentyl 1 phosphate enolase, EC 3.1.3.77, 5.3.2.5
   2,3-diketo-5-methylthio-1-phosphopentane <=> 2 hydroxy 3 keto 5 methylthiopentenyl 1 phosphate + H+  (cytosol)
   Genes: BHNFPM_01808
   Rhea 18769, 18770; KEGG R07393; MetaNetX MNXR125982

13. 2 hydroxy 3 keto 5 methylthiopentenyl 1 phosphate phophatase
   2 hydroxy 3 keto 5 methylthiopentenyl 1 phosphate + H2O => 1 2 dihydroxy 3 keto 5 methylthiopentene + H+ + Phosphate  (cytosol)
   Genes: BHNFPM_01809
   MetaNetX MNXR100653

14. 3 hydroxyisobutyryl CoA hydrolase, EC 3.1.2.4
   H2O + S 3 Hydroxyisobutyryl CoA C25H38N7O18P3S => 3-Hydroxy-2-methylpropanoate + CoA + 2 H+  (cytosol)
   MetaNetX MNXR137943

15. 3 hydroxyisobutyrate dehydrogenase
   3-Hydroxy-2-methylpropanoate + NAD+ => 2-Methyl-3-oxopropanoate + H+ + NADH  (cytosol)
   MetaNetX MNXR100632

16. Imidazole glycerol 3 phosphate synthase, EC 2.4.2.-, 4.1.3.-
   L-Glutamine + 5-[(5-phospho-1-deoxyribulos-1-ylamino)methylideneamino]-1-(5-phosphoribosyl)imidazole-4-carboxamide => 5-Amino-1-(5-Phospho-D-ribosyl)imidazole-4-carboxamide + D-erythro-1-(Imidazol-4-yl)glycerol 3-phosphate + L-Glutamate + H+  (cytosol)
   Genes: BHNFPM_03732
   Rhea 24793, 24794; KEGG R04558; MetaNetX MNXR100811

17. Imidazoleglycerol phosphate dehydratase, EC 4.2.1.19
   D-erythro-1-(Imidazol-4-yl)glycerol 3-phosphate => H2O + 3-(Imidazol-4-yl)-2-oxopropyl phosphate  (cytosol)
   Genes: BHNFPM_03735
   Rhea 11040, 11041; KEGG R03457; MetaNetX MNXR100813

18. Imidazolonepropionase, EC 3.5.2.7
   4-Imidazolone-5-propanoate + H2O => N-Formimidoyl-L-glutamate  (cytosol)
   Genes: BHNFPM_04092
   Rhea 23660, 23661; KEGG R02288; MetaNetX MNXR100896

19. Formimidoylglutamase, EC 3.5.3.8
   N-Formimidoyl-L-glutamate + H2O => Formamide + L-Glutamate  (cytosol)
   Genes: BHNFPM_04091
   Rhea 22492, 22493; KEGG R02285; MetaNetX MNXR99593

20. Methylmalonate semialdehyde dehydrogenase  acylating
   CoA + S Methylmalonate semialdehyde + NAD+ => CO2 + NADH + Propanoyl-CoA  (cytosol)
   Genes: BHNFPM_00279
   MetaNetX MNXR101667

21. Phosphoribosyl AMP cyclohydrolase, EC 3.5.4.19
   H2O + 1-(5-Phosphoribosyl)-AMP => 1-(5-Phosphoribosyl)-5-[(5-phosphoribosylamino)methylideneamino]imidazole-4-carboxamide  (cytosol)
   Genes: BHNFPM_03731
   Rhea 20049, 20050; KEGG R04037; MetaNetX MNXR103154

22. O succinylhomoserine lyase  methanethiol, EC 4.2.99.9
   Methanethiol + O-Succinyl-L-homoserine => H+ + L-Methionine + Succinate  (cytosol)
   Genes: BHNFPM_02188
   MetaNetX MNXR104383

23. L methionine R oxide  H2O2
   Hydrogen peroxide + L-Methionine => H2O + L methionine R oxide  (cytosol)
   Genes: BHNFPM_02613
   MetaNetX MNXR101486

24. L methionine R oxide reductase  trdrd
   L methionine R oxide + Reduced thioredoxin => H2O + L-Methionine + Oxidized thioredoxin  (cytosol)
   Genes: BHNFPM_02613
   MetaNetX MNXR101485

25. L methionine S oxide reductase  H2O2
   Hydrogen peroxide + L-Methionine => H2O + L Methionine S oxide  (cytosol)
   Genes: BHNFPM_02614
   MetaNetX MNXR101479

26. L methionine S oxide reductase  trdrd, EC 1.8.4.13, 1.8.4.14
   L Methionine S oxide + Reduced thioredoxin => H2O + L-Methionine + Oxidized thioredoxin  (cytosol)
   Genes: BHNFPM_02614 or BHNFPM_04247
   KEGG R02025; MetaNetX MNXR101484

27. Tryptophanase  L cysteine, EC 4.4.1.1, 4.4.1.28, 4.4.1.8
   L-Cysteine + H2O => Hydrogen sulfide + Ammonium + Pyruvate  (cytosol)
   Genes: BHNFPM_03027
   Rhea 24931, 24932; KEGG R00782; MetaNetX MNXR96994

28. 2 keto 4 methylthiobutyrate transamination
   2-keto-4-methylthiobutyrate + L-Aspartate => L-Methionine + Oxaloacetate  (cytosol)
   Genes: BHNFPM_01807
   MetaNetX MNXR105129

Subsystem: Amino acids and related molecules